sucrose degradation III (sucrose invertase) in Phenylobacterium zucineum
Subsystem of Phenylobacterium-zucineum (paromita98/RECONSTRUCTION-OF-GENOME-SCALE-METABOLIC-MODEL), a genome-scale metabolic model of Phenylobacterium zucineum. It holds 11 reactions and 4 genes.

reaction | equation | compartment | EC | gene rule | PMID
rxn00575_c0: sucrose glucohydrolase | H2O + Sucrose → D-Glucose + D-Fructose | cytosol | 3.2.1.20 | NC_011144_1_3567905_3569395 | -
rxn00216_c0: ATP:D-glucose 6-phosphotransferase | D-Glucose + ATP → H+ + ADP + D-glucose-6-phosphate | cytosol | 2.7.1.1, 2.7.1.2 | NC_011144_1_3685032_3684079 | -
rxn00558_c0: D-glucose-6-phosphate aldose-ketose-isomerase | D-glucose-6-phosphate ⇌ D-fructose-6-phosphate | cytosol | 5.3.1.9 | NC_011144_1_327103_328590 | -
rxn02380_c0: beta-D-Glucose 6-phosphate ketol-isomerase | beta-D-Glucose 6-phosphate ⇌ D-fructose-6-phosphate | cytosol | 5.3.1.9 | NC_011144_1_327103_328590 | -
rxn01977_c0: alpha-D-Glucose 6-phosphate ketol-isomerase | D-glucose-6-phosphate ⇌ beta-D-Glucose 6-phosphate | cytosol | 5.3.1.9 | NC_011144_1_327103_328590 | -
rxn00547_c0: ATP:D-fructose 6-phosphotransferase | ATP + D-Fructose → H+ + ADP + D-fructose-6-phosphate | cytosol | 2.7.1.4 | NC_011144_1_1485129_1484275 | -
rxn15081_c0: ATP:D-fructose 6-phosphotransferase | ATP + D-Fructose → H+ + ADP + 6-O-phosphonato-beta-D-fructofuranose | cytosol | 2.7.1.4 | NC_011144_1_1485129_1484275 | -
rxn15364_c0: alpha-D-Glucose 6-phosphate ketol-isomerase | 6-O-phosphonato-alpha-D-glucopyranose ⇌ 6-O-phosphonato-beta-D-fructofuranose | cytosol | 5.3.1.9 | NC_011144_1_327103_328590 | -
rxn01169_c0: ATP:beta-D-glucose 6-phosphotransferase | beta-D-Glucose + ATP → H+ + ADP + beta-D-Glucose 6-phosphate | cytosol | 2.7.1.1, 2.7.1.2 | NC_011144_1_3685032_3684079 | -
rxn15249_c0: ATP:alpha-D-glucose 6-phosphotransferase | ATP + ALPHA-D-GLUCOSE → H+ + ADP + 6-O-phosphonato-alpha-D-glucopyranose | cytosol | 2.7.1.1, 2.7.1.2 | NC_011144_1_3685032_3684079 | -
rxn15435_c0: ATP:D-fructose 6-phosphotransferase | ATP + FRUCTOSE → H+ + ADP + 6-O-phosphonato-beta-D-fructofuranose | cytosol | 2.7.1.4 | NC_011144_1_1485129_1484275 | -

Genes: NC_011144_1_3685032_3684079, NC_011144_1_1485129_1484275, NC_011144_1_327103_328590, NC_011144_1_3567905_3569395